De Novo Triacylglycerol Biosynthesis TG(10:0/14:0/a-21:0) (SMP0104898, PW105939)

Organism: Rattus norvegicus
Category: Metabolic

Summary:
A triglyceride (TG, triacylglycerol, TAG, or triacylglyceride) is an ester derived from glycerol and three fatty acids. Triglycerides are the main constituents of body fat in humans and other animals, as well as vegetable fat. They are also present in the blood to enable the bidirectional transference of adipose fat and blood glucose from the liver, and are a major component of human skin oils (Wikipedia). De novo biosynthesis of triglycerides is also known as the phosphatidic acid pathway, and it is mainly associated with the liver and adipose tissue. All membrane-localized enzymes are coloured dark green in the image. First, dihydroxyacetone phosphate (or glycerone phosphate) from glycolysis is used by the cytosolic enzyme glycerol-3-phosphate dehydrogenase [NAD(+)] to synthesize sn-glycerol 3-phosphate. Second, the mitochondrial outer membrane enzyme glycerol-3-phosphate acyltransferase esterifies an acyl-group to the sn-1 position of sn-glycerol 3-phosphate to form 1-acyl-sn-glycerol 3-phosphate (lysophosphatidic acid or LPA). The next three steps are localized to the endoplasmic reticulum membrane. The enzyme 1-acyl-sn-glycerol-3-phosphate acyltransferase converts LPA into phosphatidic acid (1,2-diacyl-sn-glycerol 3-phosphate) by esterifying an acyl-group to the sn-2 position of the glycerol backbone. Next, magnesium-dependent phosphatidate phosphatase catalyzes the conversion of phosphatidic acid into diacylglycerol. Last, the enzyme diacylglycerol O-acyltransferase synthesizes triacylglycerol from diacylglycerol and a fatty acyl-CoA.

Reactions and transport:
1. NADH + Dihydroxyacetone phosphate + Hydrogen Ion => NAD + Glycerol 3-phosphate; enzyme: Glycerol-3-phosphate dehydrogenase [NAD(+)], cytoplasmic (Gpd1l)
2. Decanoyl-CoA + Glycerol 3-phosphate => Coenzyme A + LPA(10:0/0:0); enzyme: Glycerol-3-phosphate acyltransferase 2, mitochondrial (Gpat2)
3. Transport: LPA(10:0/0:0) [Mitochondrial Outer Membrane] => LPA(10:0/0:0) [Endoplasmic Reticulum Membrane]
4. LPA(10:0/0:0) + Tetradecanoyl-CoA => Coenzyme A + PA(10:0/14:0); enzyme: 1-acylglycerol-3-phosphate O-acyltransferase 1
5. PA(10:0/14:0) + Water => DG(10:0/14:0/0:0) + Phosphate; enzyme: Lipin 2
6. DG(10:0/14:0/0:0) + Anteisoheneicosanoyl-CoA => Coenzyme A + TG(10:0/14:0/a-21:0); enzyme: Diacylglycerol O-acyltransferase (Dgat1)

Linked pathways:
Glycolysis via Dihydroxyacetone phosphate

Proteins:
Glycerol-3-phosphate dehydrogenase [NAD(+)] (Gpd1l, D3ZAP9); Glycerol-3-phosphate acyltransferase 2, mitochondrial (Gpat2, D3ZI76); 1-acylglycerol-3-phosphate O-acyltransferase 1; Lipin 2; Diacylglycerol O-acyltransferase 1 (Dgat1, Q9ERM3)

Metabolites:
Anteisoheneicosanoyl-CoA; Coenzyme A; DG(10:0/14:0/0:0); Decanoyl-CoA; Dihydroxyacetone phosphate; Glycerol 3-phosphate; Hydrogen Ion; LPA(10:0/0:0); NAD; NADH; PA(10:0/14:0); Phosphate; TG(10:0/14:0/a-21:0); Tetradecanoyl-CoA; Water